Reactions with no subsystem in Pseudomonas putida KT2440 (part 1 of 2)
Subsystem of RA7 (SystemsBioinformatics/pub-data), a genome-scale metabolic model of Pseudomonas putida KT2440. It holds 483 reactions and 692 genes.

reaction | equation | compartment | EC | gene rule | PMID
TRANS-RXN-297: ferric coprogen ABC transporter | ATP + H2O → ADP + H+ + phosphate | system | 3.6.3.34 | PP_2592 | -
RXN0-2162: arginine:agmatine antiport | → | several | - | PP_1002 or PP_1003 | -
RXN0-6256: 2-hydroxyethyldisulfide reductase | 2-hydroxyethyldisulfide + 2 glutathione → 2 2-mercaptoethanol + glutathione disulfide | system | - | PP_2933 or PP_4104 | -
TRANS-RXN-123: D-galacturonate transporter | → | several | - | PP_2604 | -
TRANS-RXN0-536: diffusion of glyceraldehyde | ⇌ | several | - | PP_1076 | -
RXN0-5359: diguanylate cyclase | 2 GTP → cyclic di-3',5'-guanylate + 2 diphosphate | system | 2.7.7.65 | PP_0129 or PP_0216 or PP_0563 or PP_0798 or PP_1155 or PP_1411 or PP_1494 or PP_2097 or PP_2413 or PP_2505 or PP_2557 or PP_3348 or PP_3452 or PP_3932 or PP_4405 or PP_4670 | -
RXN0-4181: phosphodiesterase, c-di-GMP-specific;c-di-GMP phosphodiesterase;cyclic di-GMP phosphodiesterase | cyclic di-3',5'-guanylate + H2O → linear dimeric GMP + H+ | system | 3.1.4.52 | PP_0131 or PP_0218 or PP_0337 or PP_0386 or PP_0672 or PP_0914 or PP_1144 or PP_1154 or PP_1761 or PP_1983 or PP_2258 or PP_3182 or PP_3319 or PP_3435 or PP_3581 or PP_3672 or PP_3711 or PP_4959 or PP_5263 | -
2.7.1.156-RXN: adenosylcobinamide kinase;purine triphosphate:adenosylcobinamide phosphotransferase | adenosylcobinamide + NTP → adenosyl-cobinamide phosphate + H+ + NDP | system | 2.7.1.156 | PP_1678 | -
TRANS-RXN0-457: transport of 3-hydroxy-trans-cinnamate | → | several | - | PP_1376 or PP_3349 or PP_3740 | -
RXN-14090: 3'CMP phosphatase;cytidine 3' nucleotidase;cytidine 3'-phosphate phosphohydrolase | cytidine-3'-monophosphate + H2O → cytidine + phosphate | system | 3.1.3.6 | PP_1620 | 15489502
TRANS-RXN0-283: transport of cobinamide | → | several | - | PP_1219 or PP_5306 or PP_5307 | -
RXN-18388: tRNA uridine 4-sulfurtransferase | ATP + H+ + 2 Reduced-ferredoxins + C15812 + a tRNA containing uridine → AMP + 2 Oxidized-ferredoxins + diphosphate + Sulfur-Carrier-Proteins-ThiI + a 4-thiouracil in tRNA | system | 2.8.1.4 | PP_5045 | -
RXN-17897: ferredoxin-NADP+ reductase | NADP+ + H+ + 2 Reduced-ferredoxins ⇌ NADPH + 2 Oxidized-ferredoxins | system | 1.18.1.2 | PP_1638 or PP_4646 | -
RXN0-5234: allothreonine acetaldehyde-lyase (glycine-forming) | ALLO-THR → acetaldehyde + glycine | system | - | PP_0322 or PP_0671 | -
RXN0-7068: 5-carboxymethylaminomethyluridine-tRNA synthase | an oxidized electron carrier + glycine + GTP + (-)CH2H4folate + H2O + a tRNA uridine34 → DIHYDROFOLATE-GLU-N + A(H2) + GDP + 2 H+ + phosphate + 5-carbo-me-ami-me-ur-34-tRNALeu | system | - | PP_0004 | -
RXN-8667: hydroperoxidase | A(H2) + hydrogen peroxide → an oxidized electron carrier + 2 H2O | system | 1.11.1.21 | PP_3668 | -
RXN-12741: 3-oxo-23,24-bisnorchol-4-en-22-CoA 1-dehydrogenase | an oxidized electron carrier + 3-oxo-4-pregnene-20-carboxyl-CoA → 3-oxo-23,24-bisnorchol-1,4-dien-22-yl-CoA + A(H2) | system | 1.3.99.4 | PP_2600 or PP_2605 or PP_2607 | 21987574
RXN0-6366: protein methylthiotransferase | A(H2) + Asp(-) + 2 S-adenosyl-L-methionine + S-sulfanyl-[sulfur acceptor] → S-adenosyl-L-homocysteine + an oxidized electron carrier + 5'-deoxyadenosine + L-methionine + 2 H+ + 3-(methylsulfanyl)-L-aspartate residue + Unsulfurated-Sulfur-Acceptors | system | 2.8.4.4 | PP_1197 | -
CARBOXYLATE-REDUCTASE-RXN: aldehyde dehydrogenase | an oxidized electron carrier + Aldehydes + H2O → Carboxylates + A(H2) + H+ | system | 1.2.99.6 | PP_3308 or PP_3309 or PP_3310 | -
RXN0-2023: tRNA-specific 2-thiouridylase | ATP + A(H2) + TusE-S-sulfanylcysteine + a tRNA uridine34 → AMP + an oxidized electron carrier + diphosphate + H+ + TusE-L-cysteine + a 2-thiouridine in tRNA | system | 2.8.1.13 | PP_4014 | -
RXN0-6371: aldose sugar dehydrogenase | an oxidized electron carrier + Aldoses + H2O → Aldonic-Acids + A(H2) + H+ | system | - | PP_2198 | -
RXN-12690: cholest-4-en-3-one 1-dehydrogenase | an oxidized electron carrier + cholest-4-en-3-one → cholest-dien-3-one + A(H2) | system | 1.3.99.4 | PP_2600 or PP_2605 or PP_2607 | -
RXN-14932: D-2-hydroxyglutarate dehydrogenase | an oxidized electron carrier + (R)-2-hydroxyglutarate → 2-oxoglutarate + A(H2) | system | 1.1.99.39 | PP_5154 | -
RXN0-984: N1-methyladenine demethylase | 2-oxoglutarate + N1-methyladenine + oxygen → adenine + CO2 + formaldehyde + succinate | system | 1.14.11.33 | PP_3400 | -
2.8.3.7-RXN: succinatemdashcitramalate CoA-transferase | (S)-citramalate + succinyl-CoA ⇌ (3S)-citramalyl-CoA + succinate | system | 2.8.3.22 | PP_1475 | -
RXN-12353: DNA oxidative demethylase | 2-oxoglutarate + DNA-base-CH3 + oxygen → CO2 + formaldehyde + Nucleobases-in-DNA + succinate | system | 1.14.11.33 | PP_3400 | -
RXN0-985: N3-methylcytosine demethylase | 2-oxoglutarate + N3-methylcytosine + oxygen → CO2 + cytosine + formaldehyde + H+ + succinate | system | 1.14.11.33 | PP_3400 | -
RXN-16701: 2-oxoglutarate reductase ((S)-2-hydroxyglutarate-forming) | (S)-2-hydroxyglutarate + NAD+ ⇌ 2-oxoglutarate + NADH + H+ | system | 1.1.1.399 | PP_5155 | -
RXN0-7090: protein-arginine oxygenase | 2-oxoglutarate + 50S-Ribosomal-subunit-protein-L16-Arg + oxygen → (3R)-3-hydroxy-L-arginine residue + CO2 + succinate | system | 1.14.11.47 | PP_4017 | -
2.6.1.57-RXN: aromatic-amino-acid transaminase | 2-oxoglutarate + Aromatic-Amino-Acids ⇌ Aromatic-Oxoacids + L-glutamate | system | 2.6.1.57 | PP_1972 or PP_3590 | -
RXN0-5422: glutamyl-Q tRNA(Asp) synthetase | ATP + L-glutamate + a queuosine34 in tRNA → AMP + diphosphate + 2 H+ + a tRNA containing glutamylated queuosine | system | - | PP_4694 | -
RXN0-6726: ribosomal protein S6 modification | ATP + L-glutamate + a [protein] C-terminal L-glutamate → ADP + CPD0-2471 + H+ + phosphate | system | - | PP_0248 | -
RXN0-986: 1-ethyladenine demethylase | N1-ethyladenine + 2-oxoglutarate + oxygen → acetaldehyde + adenine + CO2 + succinate | system | 1.14.11.33 | PP_3400 | -
RXN0-6948: L-amino acid N-acyltransferase | acetyl-CoA + L-methionine → CoA + Nalpha-acetyl-L-methionine + H+ | system | 2.3.1.1 | PP_4846 | -
RXN-12587: S-sulfanyl-[cysteine desulfurase]:[acceptor protein cysteine] sulfurtransferase;[cysteine desulfurase]-S-sulfanylcysteine:[acceptor protein]-cysteine sulfurtransferase | C15812 + Unsulfurated-Sulfur-Acceptors ⇌ -Cys- + S-sulfanyl-[sulfur acceptor] | system | 2.8.1.7 | PP_0842 or PP_2435 or PP_4350 | 12714048
RXN-12588: cysteine desulfurase;cysteine desulfurtrase;L-cysteine desulfurase | L-cysteine + Unsulfurated-Sulfur-Acceptors → L-alanine + S-sulfanyl-[sulfur acceptor] | system | 2.8.1.7 | PP_0842 or PP_2435 or PP_4350 | -
ABC-9-RXN: transport of ferric dicitrate | ATP + H2O → ADP + H+ + phosphate | system | 3.6.3.34 | PP_2416 or PP_4687 | -
TRANS-RXN-42: Na+/K+:H+ antiporter ChaA;K+ : H+ antiporter;K+ : H+ antiporter KefC;K+ : H+ antiporter KefB | → | several | - | PP_0713 or PP_1354 or PP_3311 or PP_5246 or PP_5355 | -
TRANS-RXN-25: N-acetylneuraminate:H+ symporter | → | several | - | PP_4578 | -
RXN-11601: 23S rRNA m5U1939 methyltransferase | 23S-rRNA-uracil-1939 + S-adenosyl-L-methionine → 23S-rRNA 5-methyluridine + S-adenosyl-L-homocysteine + H+ | system | 2.1.1.190 | PP_1655 | -
TRANS-RXN0-622: (S)-2-hydroxybutanoate transporter | → | several | - | PP_4735 | -
TRANS-RXN0-552: succinate transporter | → | several | - | PP_0075 or PP_0101 or PP_1407 or PP_4112 | -
TRANS-RXN0-533: choline efflux transporter | → | several | - | PP_4930 | -
RXN-18330: (R)-lipoate reductase | dihydrolipoate + NAD+ ⇌ (R)-lipoate + NADH + H+ | system | - | PP_4187 | 8769129
TRANS-RXN0-280: export of Cu+ | → | several | - | PP_0043 or PP_0715 or PP_1263 or PP_1273 or PP_1384 or PP_1385 or PP_2065 or PP_2069 or PP_2410 or PP_2819 or PP_3299 or PP_3427 or PP_3582 or PP_3583 or PP_4211 or PP_5386 or PP_5387 | -
TRANS-RXN0-258: transport of N-acetyl-beta-D-glucosamine(anhydrous)-N-acetylmuramate | → | several | - | PP_1355 | -
TRANS-RXN0-207: Cu+ exporting P-type ATPase | ATP + H2O → ADP + H+ + phosphate | system | - | PP_4261 | -
ABC-7-RXN: thiosulfate ABC transporter | ATP + H2O → ADP + H+ + phosphate | system | 3.6.3.25 | PP_4305 or PP_5137 or PP_5168 or PP_5169 or PP_5170 or PP_5171 | -
TRANS-RXN-90: export of Ag+ | → | several | - | PP_0043 or PP_0715 or PP_1263 or PP_1273 or PP_1384 or PP_1385 or PP_2065 or PP_2069 or PP_2410 or PP_2819 or PP_3299 or PP_3427 or PP_3582 or PP_3583 or PP_4211 or PP_5386 or PP_5387 | -
ABC-26-RXN: transport of proline | ATP + H2O → ADP + H+ + phosphate | system | - | PP_0294 or PP_0295 or PP_2774 or PP_3559 | -
TRANS-RXN-290: D-cystine ABC transporter | ATP + H2O → ADP + H+ + phosphate | system | - | PP_0225 or PP_0226 or PP_0227 or PP_0283 or PP_0656 or PP_0657 or PP_1299 or PP_4210 or PP_4425 or PP_4426 or PP_4427 or PP_4483 or PP_4750 or PP_5024 | -
ATPASE-RXN: ATP triphosphatase;ATP phosphatase;ATPase | ATP + H2O → ADP + H+ + phosphate | system | 3.6.1.15, 3.6.1.3 | PP_0719 | -
TRANS-RXN-121C: transport of orotate | → | several | - | PP_1188 or PP_2056 or PP_2255 | -
TRANS-RXN0-530: urate:H+ symporter | → | several | - | PP_4290 or PP_4643 | -
TRANS-RXN0-511: L-methionine S-oxide transport | ATP + H2O → ADP + H+ + phosphate | system | - | PP_0112 or PP_0113 or PP_0114 or PP_0141 or PP_0219 or PP_0220 or PP_0221 or PP_0507 or PP_0958 or PP_2155 or PP_5110 or PP_5165 | -
TRANS-RXN0-204: D-glucarate transporter | → | several | - | PP_1710 or PP_3600 | -
RXN-13945: hydroperoxylinolenate reductase | 13(S)-HPOTE + NADPH + H+ → (9Z,11E,13S,15Z)-13-hydroxyoctadeca-9,11,15- + NADP+ + H2O | system | - | PP_1686 or PP_1874 | 11418106
ABC-19-RXN: transport of molybdate | ATP + H2O → ADP + H+ + phosphate | system | 3.6.3.29 | PP_3830 | -
RXN-12458: tRNA m1G37 methyltransferase;tRNA (guanine37-N1)-methyltransferase | Guanine37-in-tRNA + S-adenosyl-L-methionine → S-adenosyl-L-homocysteine + H+ + an N1-methylguanine37 in tRNA | system | 2.1.1.228 | PP_1464 | -
TRANS-RXN-325: canavanine exporter | → | several | - | PP_0916 | -
TRANS-RXN-288: D-cysteine:H+ symporter | → | several | - | PP_5131 | -
RXN0-1701: transport of ferrichrome | → | several | - | PP_0160 or PP_0350 or PP_1219 or PP_4755 or PP_5306 or PP_5307 | -
RXN0-2441: trans-aconitate 2-methyltransferase | trans-aconitate + S-adenosyl-L-methionine → S-adenosyl-L-homocysteine + (E)-3-(methoxycarbonyl)pent-2-enedioate | system | 2.1.1.144 | PP_2545 | -
TRANS-RXN-130: sodium:H+ antiporter | → | several | - | PP_4031 | -
TRANS-RXN-121: transport of succinate;succinate:H+ symporter | ⇌ | several | - | PP_1188 or PP_2056 or PP_2255 | -
RXN0-279: cysteine sulfinate desulfinase | 3-sulfinoalanine + H2O → L-alanine + H+ + sulfite | system | - | PP_1529 | -
RXN0-6385: thiosulfate sulfurtransferase | Red-Thioredoxin + thiosulfate ⇌ hydrogen sulfide + Ox-Thioredoxin + H+ + sulfite | system | - | PP_0398 | -
RXN-9384: O-succinyl-L-homoserine sulfhydrylase | hydrogen sulfide + O-succinyl-L-homoserine → L-homocysteine + H+ + succinate | system | - | PP_2001 | -
1.8.4.12-RXN: protein-methionine-S-oxide reductase | Ox-Thioredoxin + Protein-L-methionine + H2O ⇌ (2S)-2-amino-4-[(R)-methylsulfinyl]butanoic acid residue + Red-Thioredoxin | system | 1.8.4.12 | PP_1873 | -
RXN-17663: periplasmic protein-L-methionine-(R)-S-oxide reductase | ETR-Quinols + (2S)-2-amino-4-[(R)-methylsulfinyl]butanoic acid residue → ETR-Quinones + Protein-L-methionine + H2O | system | - | PP_4676 | -
RXN0-7229: glycolate dehydrogenase | ETR-Quinones + glycolate → ETR-Quinols + glyoxylate | system | 1.1.99.14 | PP_3745 or PP_3746 or PP_3747 | -
RXN-17652: periplasmic protein-L-methionine-(S)-S-oxide reductase | ETR-Quinols + (2S)-2-amino-4-[(S)-methylsulfinyl]butanoic acid residue → ETR-Quinones + Protein-L-methionine + H2O | system | - | PP_4676 | -
RXN-11193: D-amino acid dehydrogenase;D-amino-acid:quinone oxidoreductase (deaminating) | D-Amino-Acids + ETR-Quinones + H2O → 2-Oxo-carboxylates + ammonium + ETR-Quinols | system | 1.4.5.1 | PP_4311 or PP_4434 or PP_5270 | -
RXN0-271: NADPH dehydrogenase (quinone) | ETR-Quinones + NADPH + H+ → ETR-Quinols + NADP+ | system | 1.6.5.10 | PP_4661 | -
RXN0-7227: (S)-2-hydroxybutanoate dehydrogenase | (S)-2-hydroxybutanoate + ETR-Quinones → 2-oxobutanoate + ETR-Quinols | system | - | PP_4736 | -
GLYOXYLATE-REDUCTASE-NADP+-RXN: glyoxylate reductase | glyoxylate + NADPH + H+ → glycolate + NADP+ | system | 1.1.1.79 | PP_1261 or PP_3376 or PP_4589 | -
RXN-8668: protein-methionine-S-oxide reductase | (2S)-2-amino-4-[(S)-methylsulfinyl]butanoic acid residue + Red-Thioredoxin → Ox-Thioredoxin + Protein-L-methionine + H2O | system | 1.8.4.11 | PP_0336 | -
RXN0-5468: thiol peroxidase;peroxiredoxin;lipid hydroperoxide peroxidase | Alkyl-Hydro-Peroxides + Red-Thioredoxin → Alcohols + Ox-Thioredoxin + H2O | system | 1.11.1.15 | PP_0089 or PP_1235 or PP_3587 | 12033427
1.8.4.13-RXN: methionine sulfoxide reductase;methionine-S-sulfoxide reductase | L-methionine-(S)-S-oxide + Red-Thioredoxin → L-methionine + Ox-Thioredoxin + H2O | system | 1.8.4.13 | PP_0336 | -
RXN0-267: thioredoxin peroxidase | hydrogen peroxide + Red-Thioredoxin → Ox-Thioredoxin + 2 H2O | system | 1.11.1.16 | PP_0777 | -
1.8.4.14-RXN: methionine-(R)-sulfoxide reductase;methionine sulfoxide reductase | L-methionine-(R)-S-oxide + Red-Thioredoxin → L-methionine + Ox-Thioredoxin + H2O | system | 1.8.4.14 | PP_1873 or PP_1877 | -
TRANS-RXN0-508: djenkolate ABC transporter | ATP + H2O → ADP + H+ + phosphate | system | - | PP_0225 or PP_0226 or PP_0227 or PP_0283 or PP_0656 or PP_0657 or PP_1299 or PP_4210 or PP_4425 or PP_4426 or PP_4427 or PP_4483 or PP_4750 or PP_5024 | -
RXN-13329: 2-iminoacetate deaminase | 2-iminoacetate + H+ + H2O → ammonium + glyoxylate | system | - | PP_0612 | -
RXN0-5202: transport of L-alanine | → | several | - | PP_4840 | 15221223
RXN-11860: tRNA (cytidine-2'-O)-ribose methyltransferase | Cytidine-34-tRNAs + S-adenosyl-L-methionine → 2-O-Methylcytidine-34-tRNAs + S-adenosyl-L-homocysteine + H+ | system | 2.1.1.207 | PP_5052 | -
TRANS-RXN0-233: 4-hydroxybenzoate:H+ antiport | → | several | - | PP_0178 or PP_0716 or PP_1150 or PP_1152 or PP_1266 | -
RXN-12816: 8-oxo-dGDP diphosphatase;8-oxo-deoxyguanine diphosphate phosphatase | 8-oxo-dGDP + H2O → 8-oxo-dGMP + H+ + phosphate | system | 3.6.1.58 | PP_1348 | -
ABC-4-RXN: L-arginine transporter | ATP + H2O → ADP + H+ + phosphate | system | 3.6.3.21 | PP_0280 or PP_0281 or PP_0282 or PP_3593 or PP_3594 or PP_3595 or PP_4484 or PP_4485 or PP_4486 | -
RXN0-7115: tRNA threonylcarbamoyladenosine dehydratase | ATP + N6-L-threonylcarbamoyladenine37-tRNAs → ADP + Cyclic-N6-threonylcarbamoyl-A37-tRNAs + H+ + phosphate | system | - | PP_1527 | -
ABC-15-RXN: transport of L-isoleucine | ATP + H2O → ADP + H+ + phosphate | system | - | PP_0615 or PP_0616 or PP_0618 or PP_1137 or PP_1138 or PP_1139 or PP_1140 or PP_2748 or PP_2753 or PP_2767 or PP_4844 or PP_4845 or PP_4863 or PP_4864 or PP_4865 or PP_4866 or PP_4867 | -
TRANS-RXN-3: K+ transporter TrkH;K+ transporter TrkG | → | several | - | PP_3953 or PP_4507 | -
3.6.1.41-RXN: diadenosine tetraphosphatase | 5',5'''-diadenosine tetraphosphate + H2O → 2 ADP + 2 H+ | system | 3.6.1.41 | PP_0399 | -
RXN-11839: tRNA pseudouridine55 synthase | a tRNA uridine55 → a pseudouridine55 in tRNA | system | 5.4.99.25 | PP_4710 | -
LYSYLTRANSFERASE-RXN: phosphatidylglycerol lysyltransferase | Charged-LYS-tRNAs + L-1-PHOSPHATIDYL-GLYCEROL → 3-Phosphatidyl-1'-(3'-O-L-lysyl)glycerol + LYS-tRNAs | system | 2.3.2.3 | PP_1202 | -
TRANS-RXN-285: L-cystine:H+ symporter | → | several | - | PP_5131 | -
RXN0-1682: transport of ferric enterobactin | → | several | - | PP_1219 or PP_2242 or PP_5306 or PP_5307 | -
RXN0-11: transport of glutathione | ATP + H2O → ADP + H+ + phosphate | system | - | PP_3220 or PP_3221 or PP_4453 or PP_4454 or PP_4455 | -
TRANS-RXN-126B: branched chain amino acid transporter BrnQ | → | several | - | PP_4184 | -
TRANS-RXN-116: cytosine transporter | → | several | - | PP_3187 | -
TRANS-RXN0-576: transport of tellurite | → | several | - | PP_1743 or PP_2797 or PP_3272 | 19368559
RXN0-7114: tRNA m6t6A37 methyltransferase | N6-L-threonylcarbamoyladenine37-tRNAs + S-adenosyl-L-methionine → S-adenosyl-L-homocysteine + N6-met-threonylcarbamoyl-A37-tRNAs + H+ | system | - | PP_1189 | -
RXNQT-4171: methylthioalkylmalate dehydrogenase | 3-[(5'-methylthio)pentyl]malate + NAD+ → CO2 + 8-(methylthio)-2-oxooctanoate + NADH | system | 1.1.1.85 | PP_1988 | -
RXN-11838: 23S rRNA pseudouridine955/2504/2580 synthase | 23S-rRNA-uridine955-2504-2580 → 23S-rRNA-pseudouridine955-2504-2580 | system | 5.4.99.24 | PP_1906 | -
LYSOPHOSPHOLIPASE-RXN: phospholipase B;Neuropathy Target Esterase;lysophospholipase | 1-Acyl-sn-glycero-3-phosphocholines + H2O → Carboxylates + sn-glycero-3-phosphocholine + H+ | system | 3.1.1.5 | PP_2318 | -
3.6.3.4-RXN: copper-transporting ATPase | ATP + H2O → ADP + H+ + phosphate | system | 3.6.3.4 | PP_0586 | -
RXN-5076: xanthine:H+ symporter;xanthine:H+ symporter XanP;xanthine:H+ symporter XanQ | → | several | - | PP_3992 or PP_4290 or PP_4643 | -
TRANS-RXN0-505: propionate transporter | → | several | - | PP_4946 | -
RXN-12737: androsta-4-ene-3,17-dione 9alpha hydroxylase | androst-4-ene-3,17-dione + NADH + oxygen + H+ → 9alpha-hydroxy-androst-4-en-3,17-dione + NAD+ + H2O | system | - | PP_1163 | 19561185
3.4.24.32-RXN: N-acetylmuramyl-L-alanine amidase;N-acetylmuramoyl-L-alanine amidase | Peptidoglycans + H2O → ditrans,octacis-undecaprenyldiphospho-N-acetyl-(N-acetylglucosaminyl)muramate + CPD-17583 | system | 3.5.1.28, 3.4.24.32 | PP_4897 | 6126517, 5777325, 809432, 803507
TRANS-RXN0-270: leucine exporter;L-leucine:H+ antiport | → | several | - | PP_1248 | -
TRANS-RXN0-226: transport of GlcNAc-1,6-anhMurNAc-L-Ala-gamma-D-Glu-DAP-D-Ala | → | several | - | PP_1355 | -
TRANS-RXN0-162: ABC complex for formation and release of holoCcmE | ATP + H2O → ADP + H+ + phosphate | system | 3.6.3.41 | PP_4323 or PP_4325 or PP_4326 or PP_4327 | -
ABC-35-RXN: L-leucine transport;transport of L-leucine | ATP + H2O → ADP + H+ + phosphate | system | - | PP_0615 or PP_0616 or PP_0618 or PP_1137 or PP_1138 or PP_1139 or PP_1140 or PP_1141 or PP_2748 or PP_2753 or PP_2767 or PP_4844 or PP_4845 or PP_4863 or PP_4864 or PP_4865 or PP_4866 or PP_4867 | -
TRANS-RXN-61: transport of 3-(3-hydroxyphenyl)propionate | → | several | - | PP_1376 or PP_3349 or PP_3740 | -
RXN0-7007: tRNA m2A37 methyltransferase | 2 Reduced-2Fe-2S-Ferredoxins + 2 S-adenosyl-L-methionine + 16S -rRNA adenine → S-adenosyl-L-homocysteine + 5'-deoxyadenosine + L-methionine + 2 Oxidized-2Fe-2S-Ferredoxins + 2-O-methyladenosine1067 in 23S rRNA | system | - | PP_0850 | -
ABC-12-RXN: transport of L-glutamine | ATP + H2O → ADP + H+ + phosphate | system | 3.6.3.21 | PP_2317 or PP_3735 or PP_4751 or PP_5023 | -
TRANS-RXN-298: ferrichrome ABC transporter | ATP + H2O → ADP + H+ + phosphate | system | 3.6.3.34 | PP_2592 | -
TRANS-RXN-2: K+ transporting ATPase | ATP + H2O → ADP + H+ + phosphate | system | 3.6.3.12 | PP_4159 or PP_4160 or PP_4161 | -
TRANS-RXN-143: K+ transporter Kup;K+ channel Kch | → | several | - | PP_1200 | -
TRANS-RXN-101: Na+/K+:H+ antiporter ChaA;Na+ : H+ antiporter;Na+:H+ antiporter | → | several | - | PP_1354 | -
TRANS-RXN0-573: transport of a glycerophosphodiester | ATP + H2O → ADP + H+ + phosphate | system | - | PP_1018 or PP_2260 or PP_2261 | -
TRANS-RXN0-537: diffusion of glycine | ⇌ | several | - | PP_1076 | -
PEPTIDYLPROLYL-ISOMERASE-RXN: peptidyl-prolyl cis-trans isomerase;peptidyl prolyl cis-trans isomerase | Peptidylproline (omega=180) ⇌ Peptidylproline (omega=0) | system | 5.2.1.8 | PP_0403 or PP_0605 or PP_0776 or PP_2299 or PP_2304 or PP_2903 or PP_3079 or PP_4541 | -
TRANS-RXN0-478: selenate  ABC transporter;selenate ABC transporter | ATP + H2O → ADP + H+ + phosphate | system | - | PP_4305 or PP_5137 or PP_5168 or PP_5169 or PP_5170 or PP_5171 | -
TRANS-RXN-56: L-phenylalanine:H+ symporter;phenylalanine:H+ symporter PheP | → | several | - | PP_0927 or PP_1059 or PP_4495 or PP_5031 | -
RXN0-5510: RNA pyrophosphohydrolase | H2O + (5')ppp-mRNA → diphosphate + H+ + a 5'-phospho-[mRNA] | system | - | PP_5146 | -
RXN-14129: 5-fluorocytosine deaminase | 5-fluorocytosine + H+ + H2O → ammonium + 5-fluorouracil | system | 3.5.4.1 | PP_3189 | -
TRANS-RXN-236: ATP-dependent lipid A-core flippase | ATP + H2O → ADP + H+ + phosphate | system | - | PP_0167 or PP_0804 or PP_1760 or PP_2119 or PP_2560 or PP_2595 or PP_2596 or PP_2628 or PP_3466 or PP_4542 or PP_4927 or PP_4935 | -
RXN-9781: 5-monosubstituted-hydantoin racemase | D-5-Monosubstituted-Hydantoins ⇌ L-5-Monosubstituted-Hydantoins | system | 5.1.99.5 | PP_4310 | -
TRANS-RXN0-553: fumarate transporter | → | several | - | PP_0075 or PP_0101 or PP_1407 or PP_4112 | -
TRANS-RXN0-515: (R)-lactate transporter | ⇌ | several | - | PP_4735 | -
TRANS-RXN0-281: acetoacetate transporter | → | several | - | PP_3124 | -
TRANS-RXN0-264: arsenite:H+ antiporter | → | several | - | PP_1929 or PP_2717 | 14970228
TRANS-RXN0-209: D-gluconate transporter;D-gluconate transprter | → | several | - | PP_0652 or PP_3417 | -
ABC-70-RXN: sulfate  ABC transporter;sulfate ABC transporter | ATP + H2O → ADP + H+ + phosphate | system | 3.6.3.25 | PP_4305 or PP_5137 or PP_5168 or PP_5169 or PP_5170 or PP_5171 | -
NUCLEOSIDE-DIP-KIN-RXN: nucleoside diphosphate kinase;ribonucleoside-diphosphate kinase | ATP + Nucleoside-Diphosphates → ADP + Nucleoside-Triphosphates | system | 2.7.4.6 | PP_0849 | -
NUCLEOTIDE-PYROPHOSPHATASE-RXN: nucleoside triphosphate pyrophosphohydrolase | Nucleoside-Triphosphates + H2O → Nucleoside-Monophosphates + diphosphate + H+ | system | 3.6.1.9 | PP_1657 | -
ABC-27-RXN: transport of phosphate | ATP + H2O → ADP + H+ + phosphate | system | 3.6.3.27 | PP_2656 or PP_2657 or PP_2658 or PP_2659 or PP_5326 | -
TRANS-RXN-40: transport of alpha-L-arabinopyranose | → | several | - | PP_2367 or PP_2428 or PP_2535 | -
RXN-16000: L-allo-threonine dehydrogenase | L-allo-threonine + NADP+ → L-2-amino-3-oxobutanoate + NADPH + H+ | system | - | PP_0488 | -
RXN-11598: 16S rRNA m3U1498 methyltransferase | 16S rRNA uracil + S-adenosyl-L-methionine → 16S rRNA containing N3-methylated uridine + S-adenosyl-L-homocysteine + H+ | system | 2.1.1.193 | PP_4985 | -
RXN0-7123: NADH:menaquinone oxidoreductase | Menaquinones + NADH + H+ → MQH2 + NAD+ | system | - | PP_0626 | -
RXN0-6491: dihydroorotate dehydrogenase | (S)-dihydroorotate + UQ → orotate + UQH2 | system | 1.3.5.2 | PP_2095 | -
1.5.5.1-RXN: electron transfer flavoprotein-ubiquinone oxidoreductase | ETF-Reduced + UQ ⇌ ETF-Oxidized + H+ + UQH2 | system | 1.5.5.1 | PP_4203 | -
RXN-13449: short-chain acyl-CoA dehydrogenase | ETF-Oxidized + H+ + Saturated-Fatty-Acyl-CoA → ETF-Reduced + trans-2,3-dehydroacyl-CoA | system | 1.3.8.1 | PP_2039 or PP_2216 or PP_2793 or PP_3492 or PP_3725 | -
TRANS-RXN-291: diaminopimelate ABC transporter | ATP + H2O → ADP + H+ + phosphate | system | - | PP_0225 or PP_0226 or PP_0227 or PP_0283 or PP_0656 or PP_0657 or PP_1299 or PP_4210 or PP_4425 or PP_4426 or PP_4427 or PP_4483 or PP_4750 or PP_5024 | -
RXN0-18: inosine:H+ antiporter | → | several | - | PP_2392 or PP_2647 | -
TRANS-RXN-162: L-glutamate:H+ symporter | → | several | - | PP_0137 | -
RXN0-6554: dihydroorotate dehydrogenase (MQ) | (S)-dihydroorotate + Menaquinones → MQH2 + orotate | system | 1.3.5.2 | PP_2095 | -
RXN0-5141: 4-nitrobenzaldehyde reductase | 4-nitrobenzaldehyde + NADPH + H+ → 4-nitrobenzyl alcohol + NADP+ | system | 1.1.1.91 | PP_2368 or PP_3671 | -
TRANS-RXN-122: transport of glutamate | → | several | - | PP_0996 | -
TRANS-RXN0-616: D-cystine:H+ symporter | → | several | - | PP_5131 | -
RXN0-6: Fe2+:H+ antiporter | → | several | - | PP_4774 | -
TRANS-RXN0-550: arsenate:H+ symporter | → | several | - | PP_1373 or PP_4103 | -
TRANS-RXN0-240: biotin transporter | → | several | - | PP_4537 | 17301237
RXN-17415: 3-oxo-chenodeoxycholate 3-dehydrogenase | isochenodeoxycholate + NADP+ ⇌ 7alpha-hydroxy-3-oxo-5beta-cholanate + NADPH + H+ | system | 1.1.1.393 | PP_1708 | -
ABC-63-RXN: Zn2+ ABC transporter | ATP + H2O → ADP + H+ + phosphate | system | - | PP_0117 or PP_0118 or PP_0120 or PP_3802 or PP_3803 | -
ABC-24-RXN: putrescine/spermidine ABC transporter | ATP + H2O → ADP + H+ + phosphate | system | 3.6.3.31 | PP_0414 or PP_1722 or PP_3816 | -
TRANS-RXN-289: D-cysteine ABC transporter | ATP + H2O → ADP + H+ + phosphate | system | - | PP_0225 or PP_0226 or PP_0227 or PP_0283 or PP_0656 or PP_0657 or PP_1299 or PP_4210 or PP_4425 or PP_4426 or PP_4427 or PP_4483 or PP_4750 or PP_5024 | -
RXN0-1702: transport of ferric coprogen | → | several | - | PP_0272 or PP_0669 or PP_1219 or PP_4217 or PP_5306 or PP_5307 | -
TRANS-RXN-131: diffusion of glycerol | ⇌ | several | - | PP_1076 | -
TRANS-RXN-121A: transport of malate | → | several | - | PP_1188 or PP_2056 or PP_2255 | -
TRANS-RXN0-593: L-cystine ABC transporter | ATP + H2O → ADP + H+ + phosphate | system | 3.6.3.21 | PP_0225 or PP_0226 or PP_0227 or PP_0283 or PP_0656 or PP_0657 or PP_1299 or PP_4210 or PP_4425 or PP_4426 or PP_4427 or PP_4483 or PP_4750 or PP_5024 | -
RXN0-5203: transport of D-cycloserine | → | several | - | PP_4840 | 4574696, 1097389
RXN0-5111: glycolate:cation symporter | → | several | - | PP_1743 or PP_2797 or PP_3272 | -
TRANS-RXN0-235: 2,3-diketo-L-gulonate:Na+ symporter | → | several | - | PP_1167 or PP_1169 | -
3.4.11.18-RXN: methionine aminopeptidase | Protein-With-N-Terminal-Met + H2O → L-methionine + H+ + C-terminal proteinogenic amino-acid residue | system | 3.4.11.18 | PP_1590 | -
TRANS-RXN0-202: methionine transport | ATP + H2O → ADP + H+ + phosphate | system | - | PP_0112 or PP_0113 or PP_0114 or PP_0141 or PP_0219 or PP_0220 or PP_0221 or PP_0507 or PP_0958 or PP_2155 or PP_5110 or PP_5165 | -
TRANS-RXN-76: tryptophan:H+ symporter;tryptophan:H+ symporter TnaB;L-tryptophan:H+ symporter | → | several | - | PP_0927 or PP_4495 | -
TRANS-RXN-69: putrescine:H+ symporter PlaP;putrescine:H+ symporter PuuP | → | several | - | PP_1229 or PP_2586 or PP_2802 | -
RXN-14816: D-galactose 6-phosphate 1-epimerase | alpha-D-galactose 6-phosphate ⇌ beta-D-galactose 6-phosphate | system | - | PP_5332 | -
TRANS-RXN-286: homocystine:H+ symporter | → | several | - | PP_5131 | -
RXN0-1981: acetate:cation symporter | → | several | - | PP_1743 or PP_2797 or PP_3272 | -
TRANS-RXN-27: shikimate:H+ symporter | → | several | - | PP_0057 or PP_1458 or PP_2553 or PP_2569 or PP_5330 | -
RXN0-1684: transport of ferric citrate | → | several | - | PP_0867 or PP_1219 or PP_4613 or PP_5306 or PP_5307 | -
TRANS-RXN-242: homoserine:H+ antiport;homoserine exporter | → | several | - | PP_0198 or PP_2239 or PP_3565 | -
RXN0-7103: 2-hydroxycyclohepta-1,4,6-triene-1-carboxyl-CoA thioesterase | 2-hydroxycyclohepta-1,4,6-triene-1-carboxyl-CoA + H2O → CoA + 2-hydroxycyclohepta-1,4,6-triene-1-carboxylate + H+ | system | - | PP_3285 or PP_3392 | -
RXN-11836: 23S rRNA pseudouridine2605 synthase | 23S-rRNA-uridine2605 → 23S-rRNA-pseudouridine2605 | system | 5.4.99.22 | PP_4496 | -
TRANS-RXN0-486: S-methyl-L-methionine transporter | → | several | - | PP_0660 or PP_3727 | -
RXN0-5130: transport of D-serine | → | several | - | PP_4840 | 4574696, 1097389
TRANS-RXN0-227: galactonate:H+ symporter | → | several | - | PP_2651 or PP_2837 | -
ABC-36-RXN: transport of L-valine | ATP + H2O → ADP + H+ + phosphate | system | - | PP_0615 or PP_0616 or PP_0618 or PP_1137 or PP_1138 or PP_1139 or PP_1140 or PP_2748 or PP_2753 or PP_2767 or PP_4844 or PP_4845 or PP_4863 or PP_4864 or PP_4865 or PP_4866 or PP_4867 | -
TRANS-RXN-62A: transport of D-alanine | → | several | - | PP_4840 | -
ABC-13-RXN: transport of L-glutamate | ATP + H2O → ADP + H+ + phosphate | system | 3.6.3.21 | PP_1068 or PP_1069 or PP_1070 or PP_1071 or PP_1300 or PP_3597 or PP_4749 or PP_5022 | -
RXN0-22: guanosine:H+ antiporter | → | several | - | PP_2392 or PP_2647 | -
TRANS-RXN-283: glycine betaine ABC transporter | ATP + H2O → ADP + H+ + phosphate | system | - | PP_0868 or PP_0869 or PP_0870 or PP_0871 | -
RXN0-1923: export of O-acetyl-L-serine;O-acetyl-L-serine exporter | → | several | - | PP_2872 | -
TRANS-RXN-265: L-cysteine ABC transporter | ATP + H2O → ADP + H+ + phosphate | system | 3.6.3.21 | PP_0225 or PP_0226 or PP_0227 or PP_0283 or PP_0656 or PP_0657 or PP_1299 or PP_4210 or PP_4425 or PP_4426 or PP_4427 or PP_4483 or PP_4750 or PP_5024 | -
RXN-15314: N-acetyl-beta-neuraminate:H+ symporter | → | several | - | PP_4578 | -
TRANS-RXN-126: branched chain amino acid transporter BrnQ | → | several | - | PP_4184 | -
TRANS-RXN-104: (S)-lactate transporter | → | several | - | PP_4735 | -
3.6.3.8-RXN: calcium-transporting ATPase | ATP + H2O ⇌ ADP + H+ + phosphate | system | 3.6.3.8 | PP_2645 | -
RXN0-6727: (S)-NADHX dehydratase | ADP + (S)-NADHX → AMP + NADH + H+ + phosphate | system | 4.2.1.136 | PP_4899 | 21994945
TRANS-RXN0-479: selenite ABC transporter;selenite  ABC transporter | ATP + H2O → ADP + H+ + phosphate | system | - | PP_4305 or PP_5137 or PP_5168 or PP_5169 or PP_5170 or PP_5171 | -
TRANS-RXN0-460: diffusion of urea | ⇌ | several | - | PP_1076 | -
TRANS-RXN0-286: lipid II flippase | → | several | - | PP_0601 or PP_1336 or PP_4806 | -
RXN0-4083: serine / threonine:Na+ symporter | → | several | - | PP_2443 | -
TRANS-RXN-99: choline:H+ symporter | → | several | - | PP_0229 or PP_2692 or PP_3628 or PP_3957 or PP_5061 or PP_5374 | -
TRANS-RXN-57: 4-aminobutyrate:H+ symporter | → | several | - | PP_0284 or PP_2543 or PP_2911 or PP_4106 or PP_4407 or PP_4756 | -
RXN-14126: adenosine 3'-phosphate phosphohydrolase;3'AMP phosphatase;adenosine 3' nucleotidase | adenosine 3'-monophosphate + H2O → adenosine + phosphate | system | 3.1.3.6 | PP_1620 | 15489502
TRANS-RXN-296: cobinamide ABC transporter | ATP + H2O → ADP + H+ + phosphate | system | 3.6.3.33 | PP_0524 or PP_2417 or PP_4688 | -
TRANS-RXN-280: tellurite:H+ symporter | → | several | - | PP_1373 or PP_4103 | -
RXN0-1565: transport of cob(I)alamin | → | several | - | PP_1219 or PP_5306 or PP_5307 | -
TRANS-RXN-237: transport of lipopolysaccharide | → | several | - | PP_0404 or PP_0953 or PP_0982 or PP_0983 | -
TRANS-RXN0-554: aspartate transport | → | several | - | PP_0075 or PP_0101 or PP_1407 or PP_4112 | -
RXN0-5462: GTPase;GTPase, ribosome-stimulated;GTP triphosphatase;GTP phosphohydrolase;GTP phosphatase | GTP + H2O → GDP + H+ + phosphate | system | 3.6.5.1, 3.6.5.2, 3.6.5.3, 3.6.5.4, 3.6.5.5, 3.6.5.6, 3.6.1.15 | PP_0440 or PP_0452 or PP_0494 or PP_0857 or PP_1431 or PP_1434 or PP_3508 or PP_4639 or PP_4893 or PP_4903 or PP_5044 or PP_5359 | -
TRANS-RXN18HP-97: transport of gentisate | → | several | - | PP_3165 or PP_3658 | 22808015
TRANS-RXN-312: transport of L-phenylalanine;L-phenylalanine transport | ATP + H2O → ADP + H+ + phosphate | system | 3.6.3.22 | PP_0615 or PP_0616 or PP_0618 or PP_1137 or PP_1138 or PP_1139 or PP_1140 or PP_1141 or PP_2748 or PP_2753 or PP_2767 or PP_4844 or PP_4845 or PP_4863 or PP_4864 or PP_4865 or PP_4866 or PP_4867 | -
TRANS-RXN-317: lysyl-phosphatidylglycerol flippase | → | several | - | PP_1202 | -
RXN0-4522: methionine transport | ATP + H2O → ADP + H+ + phosphate | system | - | PP_0112 or PP_0113 or PP_0114 or PP_0141 or PP_0219 or PP_0220 or PP_0221 or PP_0507 or PP_0958 or PP_2155 or PP_5110 or PP_5165 | -
ABC-8-RXN: Transport of a dipeptide | ATP + H2O → ADP + H+ + phosphate | system | - | PP_0878 or PP_0879 or PP_0880 or PP_0881 or PP_0882 or PP_0884 or PP_0885 or PP_4458 or PP_5283 | -
ABC-28-RXN: transport of D-ribose | ATP + H2O → ADP + H+ + phosphate | system | 3.6.3.17 | PP_2454 or PP_2456 or PP_2759 | -
RXN-11638: 16S rRNA m4C1402 methyltransferase | 16S rRNA cytosine + S-adenosyl-L-methionine → 16S-rRNA-N4-methylcytidine1402 + S-adenosyl-L-homocysteine + H+ | system | 2.1.1.199 | PP_1329 | -
RXN0-5187: FMN phosphatase | FMN + H2O → phosphate + riboflavin | system | 3.1.3.102 | PP_5231 | -
3-NUCLEOTID-RXN: 3'-nucleotidase;nucleoside 3'-monophosphate phosphatase | 3-Phosphomonucleotides + H2O → phosphate + Ribonucleosides | system | 3.1.3.6 | PP_1620 | -
RXN-11576: 16S rRNA m2G1207 methyltransferase | 16S rRNA guanine + S-adenosyl-L-methionine → 16S-rRNA-N2-methylguanine1207 + S-adenosyl-L-homocysteine + H+ | system | 2.1.1.172 | PP_0761 | -
RXN-12472: tRNA (adenine22-N1)-methyltransferase | S-adenosyl-L-methionine + an adenine22 in tRNA → S-adenosyl-L-homocysteine + H+ + N1-methyladenine22 in tRNA | system | 2.1.1.217 | PP_3495 | -
RXN-17787: acetyl-CoA C-acyltransferase;3-ketoacyl-CoA thiolase | CoA + 3-oxo-(11Z)-octadecenoyl-CoA → acetyl-CoA + palmitoleoyl-CoA | system | 2.3.1.16 | PP_0582 | -
RXN-12561: beta-ketovaleryl-CoA thiolase | acetyl-CoA + propanoyl-CoA ⇌ CoA + beta-ketovaleryl-CoA | system | 2.3.1.9 | PP_3754 | 21707101
MALTACETYLTRAN-RXN: maltose O-acetyltransferase | acetyl-CoA + Maltose → CoA + 6-O-acetyl-alpha-D-glucopyranosyl-(1rarr4)-D-glucose | system | 2.3.1.79 | PP_5163 | -
RXN0-2201: 3-hydroxy acid dehydrogenase | NADP+ + L-serine → 2-aminomalonate semialdehyde + NADPH + H+ | system | - | PP_0488 | -
RXN-13854: nitrite reductase - NADH dependent | 3 NADH + nitrite + 5 H+ → ammonium + 3 NAD+ + 2 H2O | system | 1.7.1.15 | PP_1705 | 4147887, 7030314, 6297458, 1435259
RXN-11833: 16S rRNA pseudouridine516 synthase | 16S-rRNA-uridine516 → 16S-rRNA-pseudouridine516 | system | 5.4.99.19 | PP_1409 | -
RXN0-6998: 23S rRNA m6A2030 methyltransferase | 16S -rRNA adenine + S-adenosyl-L-methionine → 23S-rRNA-N6-m-adenine1618 + S-adenosyl-L-homocysteine + H+ | system | 2.1.1.266 | PP_4945 | -
ACYL-COA-HYDROLASE-RXN: acyl-CoA thioesterase;acyl-coA hydrolase (long chain) | ACYL-COA + H2O → CoA + Carboxylates + H+ | system | 3.1.2.20 | PP_4762 or PP_5331 | -
RXN0-6722: NADH:quinone reductase, FMN dependent | NADH + H+ + 2 Quinones → NAD+ + 2 Semiquinones | system | - | PP_2866 or PP_4538 | -
RXN0-6549: bromoacetate dehalogenase | bromoacetate + glutathione → bromide + glutathione-S-acetate + H+ | system | - | PP_1894 or PP_2536 | -
ABC-56-RXN: transport of an aliphatic sulfonate | ATP + H2O → ADP + H+ + phosphate | system | - | PP_0172 or PP_0208 or PP_0237 or PP_0239 or PP_0240 or PP_3217 or PP_3228 or PP_3229 or PP_3528 | -
RXN-11592: 23S rRNA m3Psi1915 methyltransferase | 23S-rRNA-pseudouridine1915 + S-adenosyl-L-methionine → 23S-rRNA-N3-methylpseudouridine1915 + S-adenosyl-L-homocysteine + H+ | system | 2.1.1.177 | PP_4808 | -
RXN-11573: 23S rRNA m1G745 methyltransferase | 23S-rRNA-guanine-745 + S-adenosyl-L-methionine → 23S-rRNA-N1-methylguanine745 + S-adenosyl-L-homocysteine + H+ | system | 2.1.1.187 | PP_1524 | -
RXN0-4401: NADH pyrophosphatase | NADH + H2O → AMP + reduced beta-nicotinamide D-ribonucleotide + 2 H+ | system | 3.6.1.22 | PP_4029 | -
RXN-14461: flavin transferase | FAD + -Thr- → AMP + Protein-flavinated-threonines | system | 2.7.1.180 | PP_2150 | 23558683
GLYOXIII-RXN: glyoxalase III | methylglyoxal + H2O → (R)-lactate + H+ | system | 4.2.1.130 | PP_0893 or PP_2725 | -
RXN-14368: D-fructuronate reductase | (2S,3S,4S)-2,3,4,6-tetrahydroxy-5-oxohexanoate + NADPH + H+ → D-mannonate + NADP+ | system | - | PP_3926 | 22925190
RXN0-1602: deoxyinosine triphosphate pyrophosphatase | dITP + H2O → dIMP + diphosphate + H+ | system | 3.6.1.66 | PP_5100 | -
3.5.1.87-RXN: N-carbamoyl-L-amino-acid hydrolase | N-Carbamoyl-L-Amino-Acids + 2 H+ + H2O → ammonium + CO2 + L-Amino-Acids | system | 3.5.1.87 | PP_0614 or PP_4034 | -
RXN0-7022: UDP-N-acetylmuramate:L-alanyl-gamma-D-glutamyl-meso-diaminoheptanedioate-D-alanine ligase | ATP + L-alanyl-gamma-D-glutamyl-meso-2,6-diaminopimeloyl-D-alanine + UDP-N-acetyl-alpha-D-muramate → ADP + H+ + phosphate + UDP-N-acetylmuramoyl-L-alanyl-gamma-D-glutamyl-meso-2,6-diaminopimeloyl-D-alanine | system | 6.3.2.45 | PP_0547 | -
RXN0-2061: L,D-carboxypeptidase | UDP-N-acetylmuramoyl-L-alanyl-gamma-D-glutamyl-meso-2,6-diaminopimeloyl-D-alanine + H2O → D-alanine + UDP-N-acetyl-alpha-D-muramoyl-L-alanyl-gamma-D-glutamyl-meso-2,6-diaminopimelate | system | - | PP_4799 | 10428950
RXN-8672: D-alanine oxidase | D-alanine + oxygen + H2O → ammonium + hydrogen peroxide + pyruvate | system | 1.4.3.19 | PP_0612 | 11744710, 9827558
RXN0-5240: D-alanine transaminase | D-alanine + pyridoxal 5'-phosphate ⇌ pyridoxamine 5'-phosphate + pyruvate | system | - | PP_0322 or PP_0671 | -
RXN-12074: 4-hydroxy-4-methyl-2-oxoglutarate aldolase | (R)-4-hydroxy-4-methyl-2-oxoglutarate ⇌ 2 pyruvate | system | 4.1.3.17 | PP_2514 | -
RXN0-6950: 23S rRNA m7G2069 methyltransferase | 23S-rRNA-guanine-2069 + S-adenosyl-L-methionine → 23S-rRNA-N7-methylguanine-2069 + S-adenosyl-L-homocysteine | system | 2.1.1.264 | PP_2096 | -
RXN-13403: uroporphyrinogen-III C-methyltransferase | 2 S-adenosyl-L-methionine + uroporphyrinogen-III → 2 S-adenosyl-L-homocysteine + precorrin-2 + H+ | system | 2.1.1.107 | PP_3999 | -
RXN-18154: Mn(III) oxidase;Mn(II) oxidase | 4 Mn2+ + 2 oxygen + 4 H2O → 4 MnO2 + 8 H+ | system | - | PP_3490 | -
RXN-13158: isopropylmalate dehydrogenase;3-isopropylmalate dehydrogenase | (2R,3S)-3-isopropylmalate + NAD+ → 4-methyl-2-oxopentanoate + CO2 + NADH | system | 1.1.1.85 | PP_1988 | -
RXN-14142: dGMP 5'-phosphate phosphohydrolase;dGMP phosphatase | dGMP + H2O → 2'-deoxyguanosine + phosphate | system | 3.1.3.89 | PP_1620 | 15489502
2.1.1.132-RXN: precorrin-6B (C5,15) methyltransferase | precorrin-6B + 2 S-adenosyl-L-methionine → 2 S-adenosyl-L-homocysteine + CO2 + precorrin-8x + H+ | system | 2.1.1.132 | PP_4830 | -
RXN0-5375: NADH-azoreductase | methyl red + 2 NADH + 2 H+ → anthranilate + N,N'-dimethyl-p-phenylenediamine + 2 NAD+ | system | - | PP_2866 or PP_4538 | -
RXN-14552: ATP carbamoyltransferase | ATP + carbamoyl phosphate + H2O → O-carbamoyladenylate + diphosphate + phosphate | system | - | PP_4944 | -